One subsystem of MYb176 (Mvgnu/glyclact), a genome-scale metabolic model of an organism or community that the file does not name: 40 reactions and 81 genes.
The model file names no subsystems; reactions are grouped by the subsystem or pathway that their identifiers have in BiGG, VMH, KEGG or MetaCyc, so a group may be only a fragment of its pathway.

reaction | equation | compartment | EC | gene rule | PMID
ATP synthase (four protons for one ATP) (periplasm) | ADP [cytosol] + 4 H+ [periplasm] + Phosphate [cytosol] <=> ATP [cytosol] + H2O [cytosol] + 3 H+ [cytosol] | several | 3.6.3.14 | (GAPJFNCP_03413 and GAPJFNCP_03414 and GAPJFNCP_03415 and GAPJFNCP_03417 and GAPJFNCP_03418 and GAPJFNCP_03419) or (GAPJFNCP_03412 and GAPJFNCP_03413 and GAPJFNCP_03414 and GAPJFNCP_03415 and GAPJFNCP_03416 and GAPJFNCP_03417 and GAPJFNCP_03418 and GAPJFNCP_03419) or (GAPJFNCP_03412 and GAPJFNCP_03413 and GAPJFNCP_03414 and GAPJFNCP_03415 and GAPJFNCP_03416 and GAPJFNCP_03417 and GAPJFNCP_03418 and GAPJFNCP_03419 and GAPJFNCP_03420) | -
Cytochrome oxidase bd (ubiquinol-8: 2 protons) (periplasm) | 2 H+ [cytosol] + 0.5 O2 [cytosol] + Ubiquinol-8 [cytosol] => H2O [cytosol] + 2 H+ [periplasm] + Ubiquinone-8 [cytosol] | several | - | GAPJFNCP_01934 or (GAPJFNCP_01236 and GAPJFNCP_01237) or (GAPJFNCP_01933 and GAPJFNCP_01934) or (GAPJFNCP_01932 and GAPJFNCP_01933 and GAPJFNCP_01934) | -
Cytochrome oxidase bo3 (ubiquinol-8: 4 protons) (periplasm) | 4 H+ [cytosol] + 0.5 O2 [cytosol] + Ubiquinol-8 [cytosol] => H2O [cytosol] + 4 H+ [periplasm] + Ubiquinone-8 [cytosol] | several | - | GAPJFNCP_03573 or (GAPJFNCP_03571 and GAPJFNCP_03572 and GAPJFNCP_03573 and GAPJFNCP_03574) | -
Formate dehydrogenase (quinone-8) (periplasm) | Formate [periplasm] + 2 H+ [cytosol] + Ubiquinone-8 [cytosol] => CO2 [periplasm] + H+ [periplasm] + Ubiquinol-8 [cytosol] | several | - | (GAPJFNCP_00553 and GAPJFNCP_00554 and GAPJFNCP_00555) or (GAPJFNCP_00553 and GAPJFNCP_04072 and GAPJFNCP_04073) or (GAPJFNCP_04071 and GAPJFNCP_04072 and GAPJFNCP_04073) | -
Formate dehydrogenase (quinone-8) (periplasm) | Formate [periplasm] + 2 H+ [cytosol] + Ubiquinone-8 [cytosol] => CO2 [cytosol] + H+ [periplasm] + Ubiquinol-8 [cytosol] | several | 1.2.2.1 | (GAPJFNCP_00553 and GAPJFNCP_00554 and GAPJFNCP_00555) or (GAPJFNCP_04071 and GAPJFNCP_04072 and GAPJFNCP_04073) | -
Glycerol-3-phosphate dehydrogenase (ubiquinone-8) | Glycerol 3-phosphate + Ubiquinone-8 => Dihydroxyacetone phosphate + Ubiquinol-8 | cytosol | - | GAPJFNCP_03104 or (GAPJFNCP_00846 and GAPJFNCP_00847 and GAPJFNCP_00848) | -
Glucose dehydrogenase (ubiquinone-8 as acceptor) (periplasm) | D-Glucose [periplasm] + H2O [periplasm] + Ubiquinone-8 [cytosol] => D-Gluconate [periplasm] + H+ [periplasm] + Ubiquinol-8 [cytosol] | several | - | GAPJFNCP_01818 or GAPJFNCP_02560 | -
D-lactate dehydrogenase | D-Lactate + Ubiquinone-8 => Pyruvate + Ubiquinol-8 | cytosol | - | GAPJFNCP_00764 | -
Pyruvate oxidase | H2O + Pyruvate + Ubiquinone-8 => Acetate + CO2 + Ubiquinol-8 | cytosol | - | GAPJFNCP_01732 | -
L-Lactate dehydrogenase (ubiquinone) | L-Lactate + Ubiquinone-8 => Pyruvate + Ubiquinol-8 | cytosol | 1.1.2.3 | GAPJFNCP_03283 | -
NADH dehydrogenase (ubiquinone-8 & 3 protons) (periplasm) | 4 H+ [cytosol] + NADH [cytosol] + Ubiquinone-8 [cytosol] => 3 H+ [periplasm] + NAD+ [cytosol] + Ubiquinol-8 [cytosol] | several | 1.6.5.3 | (GAPJFNCP_00870 and GAPJFNCP_00875 and GAPJFNCP_00876 and GAPJFNCP_00879 and GAPJFNCP_00881 and GAPJFNCP_00882) or (GAPJFNCP_00871 and GAPJFNCP_00872 and GAPJFNCP_00873 and GAPJFNCP_00874 and GAPJFNCP_00875 and GAPJFNCP_00876 and GAPJFNCP_00879 and GAPJFNCP_00880 and GAPJFNCP_00881 and GAPJFNCP_00882) or (GAPJFNCP_00871 and GAPJFNCP_00872 and GAPJFNCP_00873 and GAPJFNCP_00874 and GAPJFNCP_00875 and GAPJFNCP_00876 and GAPJFNCP_00877 and GAPJFNCP_00879 and GAPJFNCP_00880 and GAPJFNCP_00881 and GAPJFNCP_00882 and GAPJFNCP_00883) or (GAPJFNCP_00870 and GAPJFNCP_00871 and GAPJFNCP_00872 and GAPJFNCP_00873 and GAPJFNCP_00874 and GAPJFNCP_00875 and GAPJFNCP_00876 and GAPJFNCP_00877 and GAPJFNCP_00879 and GAPJFNCP_00880 and GAPJFNCP_00881 and GAPJFNCP_00882 and GAPJFNCP_00883) | -
NADH dehydrogenase (ubiquinone-8 ) | H+ + NADH + Ubiquinone-8 => NAD+ + Ubiquinol-8 | cytosol | - | GAPJFNCP_01167 or GAPJFNCP_01529 or GAPJFNCP_01631 or GAPJFNCP_02475 or GAPJFNCP_03402 | -
NADPH Quinone Reductase (Ubiquinone-8) | H+ + NADPH + Ubiquinone-8 => NADP+ + Ubiquinol-8 | cytosol | - | GAPJFNCP_02146 or GAPJFNCP_02910 | -
NAD transhydrogenase | NAD+ + NADPH => NADH + NADP+ | cytosol | 1.6.1.1, 1.6.1.2, 1.6.1.3 | GAPJFNCP_04018 or (GAPJFNCP_00177 and GAPJFNCP_00178) | -
Nitrate reductase (Ubiquinol-8) (periplasm) | 2 H+ [cytosol] + Nitrate [cytosol] + Ubiquinol-8 [cytosol] => H2O [cytosol] + 2 H+ [periplasm] + Nitrite [cytosol] + Ubiquinone-8 [cytosol] | several | - | (GAPJFNCP_00330 and GAPJFNCP_00331 and GAPJFNCP_00332 and GAPJFNCP_00333) or (GAPJFNCP_01172 and GAPJFNCP_01173 and GAPJFNCP_01174 and GAPJFNCP_01175) | -
Nitrite Reductase (NADH) | 5 H+ + 3 NADH + Nitrite => 2 H2O + 3 NAD+ + Ammonium | cytosol | 1.7.1.15, 1.7.1.4 | GAPJFNCP_04218 or (GAPJFNCP_04217 and GAPJFNCP_04218) | -
Polyphosphate kinase | ATP + Phosphate => ADP + Diphosphate | cytosol | - | GAPJFNCP_01026 | -
Polyphosphate kinase | ATP + Diphosphate => ADP + Inorganic triphosphate | cytosol | - | GAPJFNCP_01026 | -
Quinol monooxygenase (Ubiquinol-8) | 2 O2 + Ubiquinol-8 => 2 H+ + 2 Superoxide anion + Ubiquinone-8 | cytosol | - | GAPJFNCP_02909 | -
Succinate dehydrogenase (irreversible) | Ubiquinone-8 + Succinate => Fumarate + Ubiquinol-8 | cytosol | - | (GAPJFNCP_01943 and GAPJFNCP_01944) or (GAPJFNCP_01943 and GAPJFNCP_01944 and GAPJFNCP_01945) or (GAPJFNCP_01943 and GAPJFNCP_01944 and GAPJFNCP_01945 and GAPJFNCP_01946) | -
Tetrathionate Dehydrogenase ubiquinone 8  periplasm | Ubiquinol-8 [cytosol] + Tetrathionate [periplasm] => 2 H+ [periplasm] + Ubiquinone-8 [cytosol] + 2 Thiosulfate [periplasm] | several | - | - | -
NAD(P) transhydrogenase (periplasm) | 2 H+ [periplasm] + NADH [cytosol] + NADP+ [cytosol] => 2 H+ [cytosol] + NAD+ [cytosol] + NADPH [cytosol] | several | 1.6.1.1 | GAPJFNCP_00177 and GAPJFNCP_00178 | -
Thioredoxin reductase (NADPH) | H+ + NADPH + Oxidized thioredoxin => NADP+ + Reduced thioredoxin | cytosol | 1.6.4.5, 1.8.1.9 | GAPJFNCP_01118 or GAPJFNCP_03932 or (GAPJFNCP_01118 and GAPJFNCP_01715) or (GAPJFNCP_01715 and GAPJFNCP_04164) | -
Cytochrome oxidase bd (menaquinol-8: 2 protons) (periplasm) | 2 H+ [cytosol] + Menaquinol 8 [cytosol] + 0.5 O2 [cytosol] => H2O [cytosol] + 2 H+ [periplasm] + Menaquinone 8 [cytosol] | several | - | GAPJFNCP_01934 or GAPJFNCP_03765 | -
Formate Dehydrogenase (menaquinone-8) (periplasm) | Formate [periplasm] + 2 H+ [cytosol] + Menaquinone 8 [cytosol] => CO2 [periplasm] + H+ [periplasm] + Menaquinol 8 [cytosol] | several | - | (GAPJFNCP_00553 and GAPJFNCP_00554 and GAPJFNCP_00555) or (GAPJFNCP_00553 and GAPJFNCP_04072 and GAPJFNCP_04073) or (GAPJFNCP_04071 and GAPJFNCP_04072 and GAPJFNCP_04073) | -
Dimethyl sulfoxide reductase (Menaquinol 8) (periplasm) | Dimethyl sulfoxide [periplasm] + Menaquinol 8 [cytosol] => Dimethyl sulfide [periplasm] + H2O [periplasm] + Menaquinone 8 [cytosol] | several | - | (GAPJFNCP_00081 and GAPJFNCP_01707) or (GAPJFNCP_01706 and GAPJFNCP_01707 and GAPJFNCP_01708) | -
Formate Dehydrogenase (menaquinone-8) (periplasm) | Formate [periplasm] + 2 H+ [cytosol] + Menaquinone 8 [cytosol] => CO2 [cytosol] + H+ [periplasm] + Menaquinol 8 [cytosol] | several | 1.2.2.1 | (GAPJFNCP_00553 and GAPJFNCP_00554 and GAPJFNCP_00555) or (GAPJFNCP_04071 and GAPJFNCP_04072 and GAPJFNCP_04073) | -
Nitrate reductase (Menaquinol-8) (periplasm) | 2 H+ [cytosol] + Menaquinol 8 [cytosol] + Nitrate [cytosol] => H2O [cytosol] + 2 H+ [periplasm] + Menaquinone 8 [cytosol] + Nitrite [cytosol] | several | - | (GAPJFNCP_00330 and GAPJFNCP_00331 and GAPJFNCP_00332 and GAPJFNCP_00333) or (GAPJFNCP_01172 and GAPJFNCP_01173 and GAPJFNCP_01174 and GAPJFNCP_01175) | -
Glycerol-3-phosphate dehydrogenase (menaquinone-8) | Glycerol 3-phosphate + Menaquinone 8 => Dihydroxyacetone phosphate + Menaquinol 8 | cytosol | - | GAPJFNCP_00846 and GAPJFNCP_00847 and GAPJFNCP_00848 | -
Quinol monooxygenase (menaquinol 8) | Menaquinol 8 + 2 O2 => 2 H+ + Menaquinone 8 + 2 Superoxide anion | cytosol | - | GAPJFNCP_02909 | -
L-Lactate dehydrogenase (menaquinone) | L-Lactate + Menaquinone 8 => Menaquinol 8 + Pyruvate | cytosol | 1.1.2.3 | GAPJFNCP_03283 | -
NADH dehydrogenase (menaquinone-8 & 0 protons) | H+ + Menaquinone 8 + NADH => Menaquinol 8 + NAD+ | cytosol | - | GAPJFNCP_01167 or GAPJFNCP_01529 or GAPJFNCP_01631 or GAPJFNCP_02475 or GAPJFNCP_03402 | -
NADH dehydrogenase (menaquinone-8 & 3 protons) (periplasm) | 4 H+ [cytosol] + Menaquinone 8 [cytosol] + NADH [cytosol] => 3 H+ [periplasm] + Menaquinol 8 [cytosol] + NAD+ [cytosol] | several | 1.6.5.3 | (GAPJFNCP_00870 and GAPJFNCP_00875 and GAPJFNCP_00876 and GAPJFNCP_00879 and GAPJFNCP_00881 and GAPJFNCP_00882) or (GAPJFNCP_00871 and GAPJFNCP_00872 and GAPJFNCP_00873 and GAPJFNCP_00874 and GAPJFNCP_00875 and GAPJFNCP_00876 and GAPJFNCP_00879 and GAPJFNCP_00880 and GAPJFNCP_00881 and GAPJFNCP_00882) or (GAPJFNCP_00871 and GAPJFNCP_00872 and GAPJFNCP_00873 and GAPJFNCP_00874 and GAPJFNCP_00875 and GAPJFNCP_00876 and GAPJFNCP_00877 and GAPJFNCP_00879 and GAPJFNCP_00880 and GAPJFNCP_00881 and GAPJFNCP_00882 and GAPJFNCP_00883) or (GAPJFNCP_00870 and GAPJFNCP_00871 and GAPJFNCP_00872 and GAPJFNCP_00873 and GAPJFNCP_00874 and GAPJFNCP_00875 and GAPJFNCP_00876 and GAPJFNCP_00877 and GAPJFNCP_00879 and GAPJFNCP_00880 and GAPJFNCP_00881 and GAPJFNCP_00882 and GAPJFNCP_00883) | -
NADPH Quinone Reductase (Menaquinone-8) | H+ + Menaquinone 8 + NADPH => Menaquinol 8 + NADP+ | cytosol | - | GAPJFNCP_02910 | -
Dimethyl sulfoxide reductase (Demethylmenaquinol 8) (periplasm) | 2-Demethylmenaquinol 8 [cytosol] + Dimethyl sulfoxide [periplasm] => 2-Demethylmenaquinone 8 [cytosol] + Dimethyl sulfide [periplasm] + H2O [periplasm] | several | - | GAPJFNCP_01706 and GAPJFNCP_01707 and GAPJFNCP_01708 | -
Glycerol-3-phosphate dehydrogenase (demethylmenaquinone-8) | 2-Demethylmenaquinone 8 + Glycerol 3-phosphate => 2-Demethylmenaquinol 8 + Dihydroxyacetone phosphate | cytosol | 1.1.99.5 | GAPJFNCP_00846 and GAPJFNCP_00847 and GAPJFNCP_00848 | -
Trimethylamine N-oxide reductase (demethylmenaquinol 8) (periplasm) | 2-Demethylmenaquinol 8 [cytosol] + H+ [periplasm] + Trimethylamine N-oxide [periplasm] => 2-Demethylmenaquinone 8 [cytosol] + H2O [periplasm] + Trimethylamine [periplasm] | several | - | - | -
NADH dehydrogenase (demethylmenaquinone-8 & 3 protons) (periplasm) | 2-Demethylmenaquinone 8 [cytosol] + 4 H+ [cytosol] + NADH [cytosol] => 2-Demethylmenaquinol 8 [cytosol] + 3 H+ [periplasm] + NAD+ [cytosol] | several | 1.6.5.3 | (GAPJFNCP_00870 and GAPJFNCP_00875 and GAPJFNCP_00876 and GAPJFNCP_00879 and GAPJFNCP_00881 and GAPJFNCP_00882) or (GAPJFNCP_00871 and GAPJFNCP_00872 and GAPJFNCP_00873 and GAPJFNCP_00874 and GAPJFNCP_00875 and GAPJFNCP_00876 and GAPJFNCP_00879 and GAPJFNCP_00880 and GAPJFNCP_00881 and GAPJFNCP_00882) or (GAPJFNCP_00871 and GAPJFNCP_00872 and GAPJFNCP_00873 and GAPJFNCP_00874 and GAPJFNCP_00875 and GAPJFNCP_00876 and GAPJFNCP_00877 and GAPJFNCP_00879 and GAPJFNCP_00880 and GAPJFNCP_00881 and GAPJFNCP_00882 and GAPJFNCP_00883) or (GAPJFNCP_00870 and GAPJFNCP_00871 and GAPJFNCP_00872 and GAPJFNCP_00873 and GAPJFNCP_00874 and GAPJFNCP_00875 and GAPJFNCP_00876 and GAPJFNCP_00877 and GAPJFNCP_00879 and GAPJFNCP_00880 and GAPJFNCP_00881 and GAPJFNCP_00882 and GAPJFNCP_00883) | -
NADH dehydrogenase (demethylmenaquinone-8 & 0 protons) | 2-Demethylmenaquinone 8 + H+ + NADH => 2-Demethylmenaquinol 8 + NAD+ | cytosol | - | GAPJFNCP_01167 or GAPJFNCP_01529 or GAPJFNCP_01631 or GAPJFNCP_02475 or GAPJFNCP_03402 | -
NADPH Quinone Reductase (2-Demethylmenaquinone-8) | 2-Demethylmenaquinone 8 + H+ + NADPH => 2-Demethylmenaquinol 8 + NADP+ | cytosol | - | GAPJFNCP_02910 | -

Genes: GAPJFNCP_03413, GAPJFNCP_03414, GAPJFNCP_03415, GAPJFNCP_03417, GAPJFNCP_03418, GAPJFNCP_03419, GAPJFNCP_03412, GAPJFNCP_03416, GAPJFNCP_03420, GAPJFNCP_01934, GAPJFNCP_03765, GAPJFNCP_01236, GAPJFNCP_01237, GAPJFNCP_01933, GAPJFNCP_01932, GAPJFNCP_03573, GAPJFNCP_03571, GAPJFNCP_03572, GAPJFNCP_03574, GAPJFNCP_00081, GAPJFNCP_01707, GAPJFNCP_01706, GAPJFNCP_01708, GAPJFNCP_00553, GAPJFNCP_00554, GAPJFNCP_00555, GAPJFNCP_04072, GAPJFNCP_04073, GAPJFNCP_04071, GAPJFNCP_03104, GAPJFNCP_00846, GAPJFNCP_00847, GAPJFNCP_00848, GAPJFNCP_01818, GAPJFNCP_02560, GAPJFNCP_00764, GAPJFNCP_03283, GAPJFNCP_01167, GAPJFNCP_01529, GAPJFNCP_01631, GAPJFNCP_02475, GAPJFNCP_03402, GAPJFNCP_00870, GAPJFNCP_00875, GAPJFNCP_00876, GAPJFNCP_00879, GAPJFNCP_00881, GAPJFNCP_00882, GAPJFNCP_00871, GAPJFNCP_00872, GAPJFNCP_00873, GAPJFNCP_00874, GAPJFNCP_00880, GAPJFNCP_00877, GAPJFNCP_00883, GAPJFNCP_02146, GAPJFNCP_02910, GAPJFNCP_04018, GAPJFNCP_00177, GAPJFNCP_00178, GAPJFNCP_00330, GAPJFNCP_00331, GAPJFNCP_00332, GAPJFNCP_00333, GAPJFNCP_01172, GAPJFNCP_01173, GAPJFNCP_01174, GAPJFNCP_01175, GAPJFNCP_04218, GAPJFNCP_04217, GAPJFNCP_01732, GAPJFNCP_01026, GAPJFNCP_02909, GAPJFNCP_01943, GAPJFNCP_01944, GAPJFNCP_01945, GAPJFNCP_01946, GAPJFNCP_01118, GAPJFNCP_03932, GAPJFNCP_01715, GAPJFNCP_04164

Subsystem: Oxidative Phosphorylation